S-methyl-5-thio-alpha-D-ribose 1-phosphate degradation I in an organism or community that the file does not name
Subsystem of bin_141 (David-Lee86/min-com-choc), a genome-scale metabolic model of an organism or community that the file does not name. It holds 7 reactions and 3 genes.

reaction | equation | compartment | EC | gene rule | PMID
5-Methylthio-5-deoxy-D-ribose-1-phosphate ketol-isomerase | S-methyl-5-thio-α-D-ribose 1-phosphate <=> S-methyl-5-thio-D-ribulose 1-phosphate | cytosol | - | - | -
S-Methyl-5-thio-D-ribulose-1-phosphate hydro-lyase | S-methyl-5-thio-D-ribulose 1-phosphate => 5-(methylsulfanyl)-2,3-dioxopentyl 1-phosphate + H2O | cytosol | - | bin_141_contig5_246652_247275_+ | -
2,3-diketo-5-methylthiopentyl-1-phosphate enolase | 5-(methylsulfanyl)-2,3-dioxopentyl 1-phosphate => H+ + 2-hydroxy-5-(methylsulfanyl)-3-oxopent-1-enyl 1-phosphate | cytosol | - | - | -
2-hydroxy-3-keto-5-methylthiopentenyl-1-phosphate phophatase | 2-hydroxy-5-(methylsulfanyl)-3-oxopent-1-enyl 1-phosphate + H2O => 1,2-dihydroxy-5-(methylsulfanyl)pent-1-en-3-one + phosphate | cytosol | - | - | -
1,2-dihydroxy-5-(methylthio)pent-1-en-3-one:oxygen oxidoreductase | 1,2-dihydroxy-5-(methylsulfanyl)pent-1-en-3-one + dioxygen => H+ + 4-(methylsulfanyl)-2-oxobutanoate + formate | cytosol | - | (bin_141_contig5_247272_247667_+) or (bin_141_contig5_247643_247816_+) | -
RXN-15650 | L-glutamine + 4-(methylsulfanyl)-2-oxobutanoate <=> 2-oxoglutaramate + L-methionine | cytosol | - | - | -
2-Oxoglutaramate amidohydrolase | 2-oxoglutaramate + H2O => 2-oxoglutarate + ammonium | cytosol | - | - | -